bin64.mdl (vicru93/Community-scale-metabolic-modelling-in-AD): superpathway of chorismate metabolism
Organism: an organism or community that the file does not name
5 reactions and 5 genes.
The model file names no subsystems; reactions are grouped by the subsystem or pathway that their identifiers have in BiGG, VMH, KEGG or MetaCyc, so a group may be only a fragment of its pathway.

1. 1,4-dihydroxy-2-naphthoate octaprenyltransferase (rxn08333_c0), EC 2.5.1.74
   1-4-Dihydroxy-2-naphthoate + Farnesylfarnesylgeraniol -> CO2 + PPi + 2-Demethylmenaquinol 8  (cytosol)
   Genes: bin64.fa_assembly.RAST.CDS.458 and bin64.fa_assembly.RAST.CDS.458_mRNA

2. S-adenosylmethione:2-demthylmenaquinole methyltransferase (menaquinone 8) (rxn08130_c0), EC 2.1.1.163
   S-Adenosyl-L-methionine + 2-Demethylmenaquinol 8 <-> S-Adenosyl-homocysteine + H+ + Menaquinol 8  (cytosol)
   Genes: bin64.fa_assembly.RAST.CDS.2192 and bin64.fa_assembly.RAST.CDS.2192_mRNA

3. GTP 7,8-8,9-dihydrolase (rxn00299_c0), EC 3.5.4.16
   H2O + GTP -> Formate + H+ + 7,8-Dihydroneopterin 3'-triphosphate  (cytosol)
   Genes: bin64.fa_assembly.RAST.CDS.451

4. 5-demethylubiquinone-8 methyltransferase (rxn08353_c0), EC 2.1.1.64
   2-Octaprenyl-3-methyl-5-hydroxy-6-methoxy-1,4-benzoquinol + S-Adenosyl-L-methionine -> S-Adenosyl-homocysteine + H+ + Ubiquinol-8  (cytosol)

5. 2-Octaprenyl-6-methoxy-benzoquinol methylase (rxn09039_c0), EC 2.1.1.201
   S-Adenosyl-L-methionine + 2-Octaprenyl-6-methoxy-1,4-benzoquinol -> S-Adenosyl-homocysteine + H+ + 2-Octaprenyl3-methyl-6-methoxy- 1,4-benzoquinol  (cytosol)